One subsystem of Shigella dysenteriae M131649 SEED model (ModelSEED/ProjectNotebooks), a genome-scale metabolic model of Shigella dysenteriae M131649: 6 reactions and 4 genes.

- H2O + NAD + Glycolaldehyde <-> NADH + 2 H+ + Glycolate in the cytosol. glycolaldehyde:NAD+ oxidoreductase (EC 1.2.1.21), encoded by peg.2269 or peg.2270.
- NAD + Glycolate <-> NADH + Glyoxalate + H+ in the cytosol. Glycolate:NAD+ oxidoreductase (EC 1.1.1.26), encoded by peg.1027.
- NADP + Glycolate <-> NADPH + Glyoxalate + H+ in the cytosol. Glycolate:NADP+ oxidoreductase (EC 1.1.1.79), encoded by peg.1027.
- NAD + Glycerate <-> NADH + H+ + Hydroxypyruvate in the cytosol. D-Glycerate:NADP+ 2-oxidoreductase (EC 1.1.1.26), encoded by peg.1027.
- NADP + Glycerate <-> NADPH + H+ + Hydroxypyruvate in the cytosol. D-Glycerate:NADP+ 2-oxidoreductase (EC 1.1.1.79), encoded by peg.1027.
- H2O + 2-Phosphoglycolate -> Phosphate + H+ + Glycolate in the cytosol. 2-Phosphoglycolate phosphohydrolase (EC 3.1.3.18), encoded by peg.4693.

Subsystem: Glycolate, glyoxylate interconversions